One subsystem of filtered-Reactions.tbl (DriesClose/Validation-PaRMMoSaHN), a genome-scale metabolic model of an organism or community that the file does not name: 3 reactions and 4 genes.

reaction | equation | compartment | EC | gene rule | PMID
L-serine ammonia-lyase | L-Serine -> Pyruvate + NH3 | cytosol | 4.3.1.19, 4.2.1.16 | EABAIN_04440 and EABAIN_04445 | -
alanine racemase | L-Alanine <-> D-Alanine | cytosol | 5.1.1.10, 5.1.1.1 | EABAIN_04520 | -
L-threonine ammonia-lyase (2-oxobutanoate-forming) | L-Threonine -> NH3 + 2-Oxobutyrate | cytosol | 4.3.1.19, 4.2.1.16 | EABAIN_06490 | -

Subsystem: PWY-8443